Selenocompound metabolism - Helicobacter pylori UM032
KEGG pathway hpyr00450
Organism: Helicobacter pylori UM032 (Prokaryotes > Bacteria > Campylobacterota > Helicobacter)
Genes are placed on KEGG's reference pathway by orthology. The organism may not use every step.
Class: Metabolism > Metabolism of other amino acids

[Reactions]
- L-Seryl-tRNA(Sec) + Selenophosphoric acid => L-Selenocysteinyl-tRNA(Sec). L-Seryl-tRNA(Sec) + Selenophosphoric acid <=> L-Selenocysteinyl-tRNA(Sec) + Orthophosphate (R08219, EC 2.9.1.1). Catalysed by L-seryl-tRNA(Ser) seleniumtransferase: K747_03605.
- L-Selenocystathionine => Selenohomocysteine. L-Selenocystathionine + H2O <=> Selenohomocysteine + Ammonia + Pyruvate (R04941, EC 4.4.1.13). Catalysed by cysteine-S-conjugate beta-lyase: K747_09185.
- L-Selenomethionine => Selenomethionyl-tRNA(Met). ATP + L-Selenomethionine + tRNA(Met) <=> AMP + Diphosphate + Selenomethionyl-tRNA(Met) (R04773, EC 6.1.1.10). Catalysed by methionyl-tRNA synthetase: K747_05895.
- Selenite => Hydrogen selenide. Hydrogen selenide + 3 NADP+ + 3 H2O <=> Selenite + 3 NADPH + 5 H+ (R03596, EC 1.8.1.9). Catalysed by thioredoxin reductase (NADPH): K747_05220, K747_12065.
- Methylselenic acid => Methaneselenol. 2 NADPH + 2 H+ + Methylselenic acid <=> 2 NADP+ + 2 H2O + Methaneselenol (R09372, EC 1.8.1.9). Catalysed by thioredoxin reductase (NADPH): K747_05220, K747_12065.
